Rhodopseudomonas_palustris_CGA009_SEED_model (yms-xjtu/gsmmv1): Galactose metabolism
Organism: Rhodopseudomonas palustris CGA009
4 reactions and 4 genes.
The model file names no subsystems; reactions are grouped by the subsystem or pathway that their identifiers have in BiGG, VMH, KEGG or MetaCyc, so a group may be only a fragment of its pathway.

1. ATP:D-tagatose-6-phosphate 1-phosphotransferase, EC 2.7.1.11, 2.7.1.144, 2.7.1.56
   ATP + D-Tagatose 6-phosphate -> ADP + H+ + D-Tagatose 1,6-biphosphate  (cytosol_0)
   Genes: TX73_RS05325

2. D tagatose 1 6 bisphosphate D glyceraldehyde 3 phosphate lyase glycerone phosphate forming, EC 4.1.2.40
   D-Tagatose 1,6-biphosphate <-> Glycerone-phosphate + Glyceraldehyde3-phosphate  (cytosol_0)
   Genes: TX73_RS03490

3. 2 dehydro 3 deoxy D galactonate 6 phosphate D glyceraldehyde 3 phosphate lyase pyruvate forming, EC 4.1.2.21, 4.1.2.55
   2-Dehydro-3-deoxy-D-galactonate 6-phosphate <-> Pyruvate + Glyceraldehyde3-phosphate  (cytosol_0)
   Genes: TX73_RS09385

4. D-Galactono-1,4-lactone hydroxyacylhydrolase, EC 3.1.1.25
   H2O + D-Galactono-1,4-lactone <-> H+ + D-Galactonate  (cytosol_0)
   Genes: TX73_RS22295